Pathway: Nitrogen cycle - Hyphomonas neptunium
KEGG pathway hne01310
Organism: Hyphomonas neptunium (Prokaryotes > Bacteria > Alphaproteobacteria > Hyphomonas)
Projected from a reference pathway through KEGG orthologs, so not all of it need apply to this organism.
Class: Pathway map

Dissimilatory nitrate reduction, nitrate => ammonia (module M00530, partly present):
1) Nitrate => Nitrite. Nitrite + Acceptor + H2O <=> Nitrate + Reduced acceptor (R00798, EC 1.7.99.-). Catalysed by nitrate reductase / nitrite oxidoreductase, alpha subunit: narG (HNE_1560); nitrate reductase / nitrite oxidoreductase, beta subunit: narH (HNE_1561); nitrate reductase gamma subunit: narI (HNE_1564). Alternatively: Nitrate + Hydroquinone <=> Nitrite + Quinone + H2O (R09497, EC 1.7.5.1). Catalysed by nitrate reductase / nitrite oxidoreductase, alpha subunit: narG; nitrate reductase / nitrite oxidoreductase, beta subunit: narH; nitrate reductase gamma subunit: narI.
2) Nitrite => Ammonia. Ammonia + 3 NAD+ + 2 H2O <=> Nitrite + 3 NADH + 3 H+ (R00787, EC 1.7.1.4). Catalysed by nitrite reductase [NAD(P)H] small subunit: nirD (HNE_2235); nitrite reductase [NAD(P)H] large subunit: nirB (HNE_2234).
